Limonene and pinene degradation in Gemmatimonas aurantiaca (strain T-27 / DSM 14586 / JCM 11422 / NBRC 100505)
Subsystem of Path2Models BMID000000140694, a genome-scale metabolic model of Gemmatimonas aurantiaca (strain T-27 / DSM 14586 / JCM 11422 / NBRC 100505). It holds 3 reactions and 5 genes.
The model assigns no subsystems; reactions are grouped by the KEGG pathway of their KEGG reaction, so a group may be only a fragment of its pathway. Arrows are two-way because the pipeline did not curate directions.

1. Aldehyde:NAD+ oxidoreductase (MNXR4546_i), EC 1.2.1.3
   H2O + perillyl aldehyde + NAD(+) <-> 2 H(+) + NADH(2-) + perillate  (intracellular)
   Genes: GAU_1168 or GAU_2061 or GAU_3007 or GAU_3382

2. trans-2-Methyl-5-isopropylhexa-2,5-dienoyl-CoA hydro-lyase (MNXR4971_i), EC 4.2.1.17
   3-Hydroxy-2,6-dimethyl-5-methylene-heptanoyl-CoA <-> trans-2-Methyl-5-isopropylhexa-2,5-dienoyl-CoA + H2O  (intracellular)
   Genes: GAU_2856

3. cis-2-Methyl-5-isopropylhexa-2,5-dienoyl-CoA hydro-lyase (MNXR1023_i), EC 4.2.1.17
   3-Hydroxy-2,6-dimethyl-5-methylene-heptanoyl-CoA <-> cis-2-Methyl-5-isopropylhexa-2,5-dienoyl-CoA + H2O  (intracellular)
   Genes: GAU_2856

Genes: GAU_1168, GAU_2061, GAU_3007, GAU_3382, GAU_2856